One subsystem of ecModel (SysBioChalmers/EnzymeConstrained_humanModels), a genome-scale metabolic model of Homo sapiens: 264 reactions and 18 genes (part 2 of 2).

- 0.00029869 prot_Q67FW5 [extracellular] + pmet_HMR_7344 [Golgi apparatus] → H+ [Golgi apparatus] + keratan sulfate I biosynthesis, precursor 10 [Golgi apparatus] + UDP [Golgi apparatus]. (No4), encoded by QTGAL.
- 0.0015694 prot_Q9C0J1 [extracellular] + pmet_HMR_7344 [Golgi apparatus] → H+ [Golgi apparatus] + keratan sulfate I biosynthesis, precursor 10 [Golgi apparatus] + UDP [Golgi apparatus]. (No5), encoded by B3GNT4.
- 0.0015694 prot_Q9Y2A9 [extracellular] + pmet_HMR_7344 [Golgi apparatus] → H+ [Golgi apparatus] + keratan sulfate I biosynthesis, precursor 10 [Golgi apparatus] + UDP [Golgi apparatus]. (No6), encoded by B3GNT3.
- 5.4616e-08 prot_O60909 [extracellular] + pmet_HMR_7343 [Golgi apparatus] → H+ [Golgi apparatus] + keratan sulfate I biosynthesis, precursor 9 [Golgi apparatus] + UDP [Golgi apparatus]. (No2), encoded by B4GALT2.
- 5.4616e-08 prot_O43286 [extracellular] + pmet_HMR_7343 [Golgi apparatus] → H+ [Golgi apparatus] + keratan sulfate I biosynthesis, precursor 9 [Golgi apparatus] + UDP [Golgi apparatus]. (No3), encoded by B4GALT5.
- 5.4616e-08 prot_O60512 [extracellular] + pmet_HMR_7343 [Golgi apparatus] → H+ [Golgi apparatus] + keratan sulfate I biosynthesis, precursor 9 [Golgi apparatus] + UDP [Golgi apparatus]. (No4), encoded by B4GALT3.
- 0.0015694 prot_Q9NY97 [extracellular] + pmet_HMR_7341 [Golgi apparatus] → H+ [Golgi apparatus] + keratan sulfate I biosynthesis, precursor 7 [Golgi apparatus] + UDP [Golgi apparatus]. (No2), encoded by B3GNT2.
- 0.00029869 prot_O43505 [extracellular] + pmet_HMR_7341 [Golgi apparatus] → H+ [Golgi apparatus] + keratan sulfate I biosynthesis, precursor 7 [Golgi apparatus] + UDP [Golgi apparatus]. (No3), encoded by B4GAT1.
- 0.00029869 prot_Q67FW5 [extracellular] + pmet_HMR_7341 [Golgi apparatus] → H+ [Golgi apparatus] + keratan sulfate I biosynthesis, precursor 7 [Golgi apparatus] + UDP [Golgi apparatus]. (No4), encoded by QTGAL.
- 0.0015694 prot_Q9C0J1 [extracellular] + pmet_HMR_7341 [Golgi apparatus] → H+ [Golgi apparatus] + keratan sulfate I biosynthesis, precursor 7 [Golgi apparatus] + UDP [Golgi apparatus]. (No5), encoded by B3GNT4.
- 0.0015694 prot_Q9Y2A9 [extracellular] + pmet_HMR_7341 [Golgi apparatus] → H+ [Golgi apparatus] + keratan sulfate I biosynthesis, precursor 7 [Golgi apparatus] + UDP [Golgi apparatus]. (No6), encoded by B3GNT3.
- 5.4616e-08 prot_O60909 [extracellular] + pmet_HMR_7340 [Golgi apparatus] → H+ [Golgi apparatus] + keratan sulfate I biosynthesis, precursor 6 [Golgi apparatus] + UDP [Golgi apparatus]. (No2), encoded by B4GALT2.
- 5.4616e-08 prot_O43286 [extracellular] + pmet_HMR_7340 [Golgi apparatus] → H+ [Golgi apparatus] + keratan sulfate I biosynthesis, precursor 6 [Golgi apparatus] + UDP [Golgi apparatus]. (No3), encoded by B4GALT5.
- 5.4616e-08 prot_O60512 [extracellular] + pmet_HMR_7340 [Golgi apparatus] → H+ [Golgi apparatus] + keratan sulfate I biosynthesis, precursor 6 [Golgi apparatus] + UDP [Golgi apparatus]. (No4), encoded by B4GALT3.
- 0.0015694 prot_Q9NY97 [extracellular] + pmet_HMR_7338 [Golgi apparatus] → H+ [Golgi apparatus] + keratan sulfate I biosynthesis, precursor 4 [Golgi apparatus] + UDP [Golgi apparatus]. (No2), encoded by B3GNT2.
- 0.00029869 prot_O43505 [extracellular] + pmet_HMR_7338 [Golgi apparatus] → H+ [Golgi apparatus] + keratan sulfate I biosynthesis, precursor 4 [Golgi apparatus] + UDP [Golgi apparatus]. (No3), encoded by B4GAT1.
- 0.00029869 prot_Q67FW5 [extracellular] + pmet_HMR_7338 [Golgi apparatus] → H+ [Golgi apparatus] + keratan sulfate I biosynthesis, precursor 4 [Golgi apparatus] + UDP [Golgi apparatus]. (No4), encoded by QTGAL.
- 0.0015694 prot_Q9C0J1 [extracellular] + pmet_HMR_7338 [Golgi apparatus] → H+ [Golgi apparatus] + keratan sulfate I biosynthesis, precursor 4 [Golgi apparatus] + UDP [Golgi apparatus]. (No5), encoded by B3GNT4.
- 0.0015694 prot_Q9Y2A9 [extracellular] + pmet_HMR_7338 [Golgi apparatus] → H+ [Golgi apparatus] + keratan sulfate I biosynthesis, precursor 4 [Golgi apparatus] + UDP [Golgi apparatus]. (No6), encoded by B3GNT3.
- 5.4616e-08 prot_O60909 [extracellular] + pmet_HMR_7337 [Golgi apparatus] → H+ [Golgi apparatus] + keratan sulfate I biosynthesis, precursor 3 [Golgi apparatus] + UDP [Golgi apparatus]. (No2), encoded by B4GALT2.
- 5.4616e-08 prot_O43286 [extracellular] + pmet_HMR_7337 [Golgi apparatus] → H+ [Golgi apparatus] + keratan sulfate I biosynthesis, precursor 3 [Golgi apparatus] + UDP [Golgi apparatus]. (No3), encoded by B4GALT5.
- 5.4616e-08 prot_O60512 [extracellular] + pmet_HMR_7337 [Golgi apparatus] → H+ [Golgi apparatus] + keratan sulfate I biosynthesis, precursor 3 [Golgi apparatus] + UDP [Golgi apparatus]. (No4), encoded by B4GALT3.
- 0.0015694 prot_Q9NY97 [extracellular] + pmet_HMR_7336 [Golgi apparatus] → H+ [Golgi apparatus] + keratan sulfate I biosynthesis, precursor 2 [Golgi apparatus] + UDP [Golgi apparatus]. (No2), encoded by B3GNT2.
- 0.00029869 prot_O43505 [extracellular] + pmet_HMR_7336 [Golgi apparatus] → H+ [Golgi apparatus] + keratan sulfate I biosynthesis, precursor 2 [Golgi apparatus] + UDP [Golgi apparatus]. (No3), encoded by B4GAT1.
- 0.00029869 prot_Q67FW5 [extracellular] + pmet_HMR_7336 [Golgi apparatus] → H+ [Golgi apparatus] + keratan sulfate I biosynthesis, precursor 2 [Golgi apparatus] + UDP [Golgi apparatus]. (No4), encoded by QTGAL.
- 0.0015694 prot_Q9C0J1 [extracellular] + pmet_HMR_7336 [Golgi apparatus] → H+ [Golgi apparatus] + keratan sulfate I biosynthesis, precursor 2 [Golgi apparatus] + UDP [Golgi apparatus]. (No5), encoded by B3GNT4.
- 0.0015694 prot_Q9Y2A9 [extracellular] + pmet_HMR_7336 [Golgi apparatus] → H+ [Golgi apparatus] + keratan sulfate I biosynthesis, precursor 2 [Golgi apparatus] + UDP [Golgi apparatus]. (No6), encoded by B3GNT3.
- pmet_HMR_7335 [Golgi apparatus] + 8.6806e-06 prot_Q11203 [extracellular] → CMP [Golgi apparatus] + H+ [Golgi apparatus] + keratan sulfate I biosynthesis, precursor 1 [Golgi apparatus]. (No2), encoded by ST3GAL3.
- CMP-N-acetylneuraminate + core 2 → pmet_HMR_7442 in the Golgi apparatus. (arm), encoded by ST3GAL1 or ST3GAL4 or ST3GAL2.
- 8.6806e-06 prot_Q11201 [extracellular] + pmet_HMR_7442 [Golgi apparatus] → CMP [Golgi apparatus] + H+ [Golgi apparatus] + keratan sulfate II biosynthesis, precursor 1 [Golgi apparatus]. (No1), encoded by ST3GAL1.
- keratan sulfate II biosynthesis, precursor 1 + UDP-galactose → pmet_HMR_7443 in the Golgi apparatus. (arm), encoded by B4GALT1 or B4GALT2 or B4GALT5 or B4GALT3.
- 5.4616e-08 prot_P15291 [extracellular] + pmet_HMR_7443 [Golgi apparatus] → H+ [Golgi apparatus] + keratan sulfate II biosynthesis, precursor 2 [Golgi apparatus] + UDP [Golgi apparatus]. (No1), encoded by B4GALT1.
- keratan sulfate II biosynthesis, precursor 2 + UDP-N-acetylglucosamine → pmet_HMR_7444 in the Golgi apparatus. (arm), encoded by B3GNT7 or B3GNT2 or B4GAT1 or QTGAL or B3GNT4 or B3GNT3.
- 0.00029869 prot_Q8NFL0 [extracellular] + pmet_HMR_7444 [Golgi apparatus] → H+ [Golgi apparatus] + keratan sulfate II biosynthesis, precursor 3 [Golgi apparatus] + UDP [Golgi apparatus]. (No1), encoded by B3GNT7.
- keratan sulfate II biosynthesis, precursor 3 + UDP-galactose → pmet_HMR_7445 in the Golgi apparatus. (arm), encoded by B4GALT1 or B4GALT2 or B4GALT5 or B4GALT3.
- 5.4616e-08 prot_P15291 [extracellular] + pmet_HMR_7445 [Golgi apparatus] → H+ [Golgi apparatus] + keratan sulfate II biosynthesis, precursor 4 [Golgi apparatus] + UDP [Golgi apparatus]. (No1), encoded by B4GALT1.
- keratan sulfate II biosynthesis, precursor 4 + UDP-N-acetylglucosamine → pmet_HMR_7446 in the Golgi apparatus. (arm), encoded by B3GNT7 or B3GNT2 or B4GAT1 or QTGAL or B3GNT4 or B3GNT3.
- 0.00029869 prot_Q8NFL0 [extracellular] + pmet_HMR_7446 [Golgi apparatus] → H+ [Golgi apparatus] + keratan sulfate II biosynthesis, precursor 5 [Golgi apparatus] + UDP [Golgi apparatus]. (No1), encoded by B3GNT7.
- keratan sulfate II biosynthesis, precursor 5 [Golgi apparatus] + PAPS [Golgi apparatus] + 0.00053419 prot_Q9Y4C5 [extracellular] → H+ [Golgi apparatus] + keratan sulfate II biosynthesis, precursor 6 [Golgi apparatus] + PAP [Golgi apparatus]. (No1), encoded by CHST2.
- keratan sulfate II biosynthesis, precursor 6 + UDP-galactose → pmet_HMR_7448 in the Golgi apparatus. (arm), encoded by B4GALT1 or B4GALT2 or B4GALT5 or B4GALT3.
- 5.4616e-08 prot_P15291 [extracellular] + pmet_HMR_7448 [Golgi apparatus] → H+ [Golgi apparatus] + keratan sulfate II biosynthesis, precursor 7 [Golgi apparatus] + UDP [Golgi apparatus]. (No1), encoded by B4GALT1.
- keratan sulfate II biosynthesis, precursor 7 + UDP-N-acetylglucosamine → pmet_HMR_7449 in the Golgi apparatus. (arm), encoded by B3GNT7 or B3GNT2 or B4GAT1 or QTGAL or B3GNT4 or B3GNT3.
- 0.00029869 prot_Q8NFL0 [extracellular] + pmet_HMR_7449 [Golgi apparatus] → H+ [Golgi apparatus] + keratan sulfate II biosynthesis, precursor 8 [Golgi apparatus] + UDP [Golgi apparatus]. (No1), encoded by B3GNT7.
- keratan sulfate II biosynthesis, precursor 8 [Golgi apparatus] + PAPS [Golgi apparatus] + 0.00053419 prot_Q9Y4C5 [extracellular] → H+ [Golgi apparatus] + keratan sulfate II biosynthesis, precursor 9 [Golgi apparatus] + PAP [Golgi apparatus]. (No1), encoded by CHST2.
- keratan sulfate II biosynthesis, precursor 9 + UDP-galactose → pmet_HMR_7451 in the Golgi apparatus. (arm), encoded by B4GALT1 or B4GALT2 or B4GALT5 or B4GALT3.
- 5.4616e-08 prot_P15291 [extracellular] + pmet_HMR_7451 [Golgi apparatus] → H+ [Golgi apparatus] + keratan sulfate II biosynthesis, precursor 10 [Golgi apparatus] + UDP [Golgi apparatus]. (No1), encoded by B4GALT1.
- keratan sulfate II biosynthesis, precursor 10 + PAPS → pmet_HMR_7452 in the Golgi apparatus. (arm), encoded by CHST3 or CHST7 or CHST1.
- 1.0769 prot_Q7LGC8 [extracellular] + pmet_HMR_7452 [Golgi apparatus] → H+ [Golgi apparatus] + keratan sulfate II (core 2-linked) [Golgi apparatus] + PAP [Golgi apparatus]. (No1), encoded by CHST3.
- 1.0769 prot_Q9NS84 [extracellular] + pmet_HMR_7452 [Golgi apparatus] → H+ [Golgi apparatus] + keratan sulfate II (core 2-linked) [Golgi apparatus] + PAP [Golgi apparatus]. (No2), encoded by CHST7.
- 5.3419 prot_O43916 [extracellular] + pmet_HMR_7452 [Golgi apparatus] → H+ [Golgi apparatus] + keratan sulfate II (core 2-linked) [Golgi apparatus] + PAP [Golgi apparatus]. (No3), encoded by CHST1.
- 5.4616e-08 prot_O60909 [extracellular] + pmet_HMR_7451 [Golgi apparatus] → H+ [Golgi apparatus] + keratan sulfate II biosynthesis, precursor 10 [Golgi apparatus] + UDP [Golgi apparatus]. (No2), encoded by B4GALT2.
- 5.4616e-08 prot_O43286 [extracellular] + pmet_HMR_7451 [Golgi apparatus] → H+ [Golgi apparatus] + keratan sulfate II biosynthesis, precursor 10 [Golgi apparatus] + UDP [Golgi apparatus]. (No3), encoded by B4GALT5.
- 5.4616e-08 prot_O60512 [extracellular] + pmet_HMR_7451 [Golgi apparatus] → H+ [Golgi apparatus] + keratan sulfate II biosynthesis, precursor 10 [Golgi apparatus] + UDP [Golgi apparatus]. (No4), encoded by B4GALT3.
- 0.0015694 prot_Q9NY97 [extracellular] + pmet_HMR_7449 [Golgi apparatus] → H+ [Golgi apparatus] + keratan sulfate II biosynthesis, precursor 8 [Golgi apparatus] + UDP [Golgi apparatus]. (No2), encoded by B3GNT2.
- 0.00029869 prot_O43505 [extracellular] + pmet_HMR_7449 [Golgi apparatus] → H+ [Golgi apparatus] + keratan sulfate II biosynthesis, precursor 8 [Golgi apparatus] + UDP [Golgi apparatus]. (No3), encoded by B4GAT1.
- 0.00029869 prot_Q67FW5 [extracellular] + pmet_HMR_7449 [Golgi apparatus] → H+ [Golgi apparatus] + keratan sulfate II biosynthesis, precursor 8 [Golgi apparatus] + UDP [Golgi apparatus]. (No4), encoded by QTGAL.
- 0.0015694 prot_Q9C0J1 [extracellular] + pmet_HMR_7449 [Golgi apparatus] → H+ [Golgi apparatus] + keratan sulfate II biosynthesis, precursor 8 [Golgi apparatus] + UDP [Golgi apparatus]. (No5), encoded by B3GNT4.
- 0.0015694 prot_Q9Y2A9 [extracellular] + pmet_HMR_7449 [Golgi apparatus] → H+ [Golgi apparatus] + keratan sulfate II biosynthesis, precursor 8 [Golgi apparatus] + UDP [Golgi apparatus]. (No6), encoded by B3GNT3.
- 5.4616e-08 prot_O60909 [extracellular] + pmet_HMR_7448 [Golgi apparatus] → H+ [Golgi apparatus] + keratan sulfate II biosynthesis, precursor 7 [Golgi apparatus] + UDP [Golgi apparatus]. (No2), encoded by B4GALT2.
- 5.4616e-08 prot_O43286 [extracellular] + pmet_HMR_7448 [Golgi apparatus] → H+ [Golgi apparatus] + keratan sulfate II biosynthesis, precursor 7 [Golgi apparatus] + UDP [Golgi apparatus]. (No3), encoded by B4GALT5.
- 5.4616e-08 prot_O60512 [extracellular] + pmet_HMR_7448 [Golgi apparatus] → H+ [Golgi apparatus] + keratan sulfate II biosynthesis, precursor 7 [Golgi apparatus] + UDP [Golgi apparatus]. (No4), encoded by B4GALT3.
- 0.0015694 prot_Q9NY97 [extracellular] + pmet_HMR_7446 [Golgi apparatus] → H+ [Golgi apparatus] + keratan sulfate II biosynthesis, precursor 5 [Golgi apparatus] + UDP [Golgi apparatus]. (No2), encoded by B3GNT2.
- 0.00029869 prot_O43505 [extracellular] + pmet_HMR_7446 [Golgi apparatus] → H+ [Golgi apparatus] + keratan sulfate II biosynthesis, precursor 5 [Golgi apparatus] + UDP [Golgi apparatus]. (No3), encoded by B4GAT1.
- 0.00029869 prot_Q67FW5 [extracellular] + pmet_HMR_7446 [Golgi apparatus] → H+ [Golgi apparatus] + keratan sulfate II biosynthesis, precursor 5 [Golgi apparatus] + UDP [Golgi apparatus]. (No4), encoded by QTGAL.
- 0.0015694 prot_Q9C0J1 [extracellular] + pmet_HMR_7446 [Golgi apparatus] → H+ [Golgi apparatus] + keratan sulfate II biosynthesis, precursor 5 [Golgi apparatus] + UDP [Golgi apparatus]. (No5), encoded by B3GNT4.
- 0.0015694 prot_Q9Y2A9 [extracellular] + pmet_HMR_7446 [Golgi apparatus] → H+ [Golgi apparatus] + keratan sulfate II biosynthesis, precursor 5 [Golgi apparatus] + UDP [Golgi apparatus]. (No6), encoded by B3GNT3.
- 5.4616e-08 prot_O60909 [extracellular] + pmet_HMR_7445 [Golgi apparatus] → H+ [Golgi apparatus] + keratan sulfate II biosynthesis, precursor 4 [Golgi apparatus] + UDP [Golgi apparatus]. (No2), encoded by B4GALT2.
- 5.4616e-08 prot_O43286 [extracellular] + pmet_HMR_7445 [Golgi apparatus] → H+ [Golgi apparatus] + keratan sulfate II biosynthesis, precursor 4 [Golgi apparatus] + UDP [Golgi apparatus]. (No3), encoded by B4GALT5.
- 5.4616e-08 prot_O60512 [extracellular] + pmet_HMR_7445 [Golgi apparatus] → H+ [Golgi apparatus] + keratan sulfate II biosynthesis, precursor 4 [Golgi apparatus] + UDP [Golgi apparatus]. (No4), encoded by B4GALT3.
- 0.0015694 prot_Q9NY97 [extracellular] + pmet_HMR_7444 [Golgi apparatus] → H+ [Golgi apparatus] + keratan sulfate II biosynthesis, precursor 3 [Golgi apparatus] + UDP [Golgi apparatus]. (No2), encoded by B3GNT2.
- 0.00029869 prot_O43505 [extracellular] + pmet_HMR_7444 [Golgi apparatus] → H+ [Golgi apparatus] + keratan sulfate II biosynthesis, precursor 3 [Golgi apparatus] + UDP [Golgi apparatus]. (No3), encoded by B4GAT1.
- 0.00029869 prot_Q67FW5 [extracellular] + pmet_HMR_7444 [Golgi apparatus] → H+ [Golgi apparatus] + keratan sulfate II biosynthesis, precursor 3 [Golgi apparatus] + UDP [Golgi apparatus]. (No4), encoded by QTGAL.
- 0.0015694 prot_Q9C0J1 [extracellular] + pmet_HMR_7444 [Golgi apparatus] → H+ [Golgi apparatus] + keratan sulfate II biosynthesis, precursor 3 [Golgi apparatus] + UDP [Golgi apparatus]. (No5), encoded by B3GNT4.
- 0.0015694 prot_Q9Y2A9 [extracellular] + pmet_HMR_7444 [Golgi apparatus] → H+ [Golgi apparatus] + keratan sulfate II biosynthesis, precursor 3 [Golgi apparatus] + UDP [Golgi apparatus]. (No6), encoded by B3GNT3.
- 5.4616e-08 prot_O60909 [extracellular] + pmet_HMR_7443 [Golgi apparatus] → H+ [Golgi apparatus] + keratan sulfate II biosynthesis, precursor 2 [Golgi apparatus] + UDP [Golgi apparatus]. (No2), encoded by B4GALT2.
- 5.4616e-08 prot_O43286 [extracellular] + pmet_HMR_7443 [Golgi apparatus] → H+ [Golgi apparatus] + keratan sulfate II biosynthesis, precursor 2 [Golgi apparatus] + UDP [Golgi apparatus]. (No3), encoded by B4GALT5.
- 5.4616e-08 prot_O60512 [extracellular] + pmet_HMR_7443 [Golgi apparatus] → H+ [Golgi apparatus] + keratan sulfate II biosynthesis, precursor 2 [Golgi apparatus] + UDP [Golgi apparatus]. (No4), encoded by B4GALT3.
- 0.00047081 prot_Q11206 [extracellular] + pmet_HMR_7442 [Golgi apparatus] → CMP [Golgi apparatus] + H+ [Golgi apparatus] + keratan sulfate II biosynthesis, precursor 1 [Golgi apparatus]. (No2), encoded by ST3GAL4.
- 8.6806e-06 prot_Q16842 [extracellular] + pmet_HMR_7442 [Golgi apparatus] → CMP [Golgi apparatus] + H+ [Golgi apparatus] + keratan sulfate II biosynthesis, precursor 1 [Golgi apparatus]. (No3), encoded by ST3GAL2.
- core 4 + 2 UDP-galactose → pmet_HMR_7471 in the Golgi apparatus. (arm), encoded by B4GALT1 or B4GALT2 or B4GALT5 or B4GALT3.
- 1.0923e-07 prot_P15291 [extracellular] + pmet_HMR_7471 [Golgi apparatus] → 2 H+ [Golgi apparatus] + keratan sulfate II (core 4-linked), biosynthesis, precursor 1 [Golgi apparatus] + 2 UDP [Golgi apparatus]. (No1), encoded by B4GALT1.
- CMP-N-acetylneuraminate + keratan sulfate II (core 4-linked), biosynthesis, precursor 1 → pmet_HMR_7472 in the Golgi apparatus. (arm), encoded by ST3GAL1 or ST3GAL4 or ST3GAL2.
- 8.6806e-06 prot_Q11201 [extracellular] + pmet_HMR_7472 [Golgi apparatus] → CMP [Golgi apparatus] + H+ [Golgi apparatus] + keratan sulfate II (core 4-linked), biosynthesis, precursor 2 [Golgi apparatus]. (No1), encoded by ST3GAL1.
- keratan sulfate II (core 4-linked), biosynthesis, precursor 2 + UDP-N-acetylglucosamine → pmet_HMR_7473 in the Golgi apparatus. (arm), encoded by B3GNT7 or B3GNT2 or B4GAT1 or QTGAL or B3GNT4 or B3GNT3.
- 0.00029869 prot_Q8NFL0 [extracellular] + pmet_HMR_7473 [Golgi apparatus] → H+ [Golgi apparatus] + keratan sulfate II (core 4-linked), biosynthesis, precursor 3 [Golgi apparatus] + UDP [Golgi apparatus]. (No1), encoded by B3GNT7.
- keratan sulfate II (core 4-linked), biosynthesis, precursor 3 + UDP-galactose → pmet_HMR_7474 in the Golgi apparatus. (arm), encoded by B4GALT1 or B4GALT2 or B4GALT5 or B4GALT3.
- 5.4616e-08 prot_P15291 [extracellular] + pmet_HMR_7474 [Golgi apparatus] → H+ [Golgi apparatus] + keratan sulfate II (core 4-linked), biosynthesis, precursor 4 [Golgi apparatus] + UDP [Golgi apparatus]. (No1), encoded by B4GALT1.
- keratan sulfate II (core 4-linked), biosynthesis, precursor 4 + UDP-N-acetylglucosamine → pmet_HMR_7475 in the Golgi apparatus. (arm), encoded by B3GNT7 or B3GNT2 or B4GAT1 or QTGAL or B3GNT4 or B3GNT3.
- 0.00029869 prot_Q8NFL0 [extracellular] + pmet_HMR_7475 [Golgi apparatus] → H+ [Golgi apparatus] + keratan sulfate II (core 4-linked), biosynthesis, precursor 5 [Golgi apparatus] + UDP [Golgi apparatus]. (No1), encoded by B3GNT7.
- keratan sulfate II (core 4-linked), biosynthesis, precursor 5 [Golgi apparatus] + PAPS [Golgi apparatus] + 0.00053419 prot_Q9Y4C5 [extracellular] → H+ [Golgi apparatus] + keratan sulfate II (core 4-linked), biosynthesis, precursor 6 [Golgi apparatus] + PAP [Golgi apparatus]. (No1), encoded by CHST2.
- keratan sulfate II (core 4-linked), biosynthesis, precursor 6 + UDP-galactose → pmet_HMR_7477 in the Golgi apparatus. (arm), encoded by B4GALT1 or B4GALT2 or B4GALT5 or B4GALT3.
- 5.4616e-08 prot_P15291 [extracellular] + pmet_HMR_7477 [Golgi apparatus] → H+ [Golgi apparatus] + keratan sulfate II (core 4-linked), biosynthesis, precursor 7 [Golgi apparatus] + UDP [Golgi apparatus]. (No1), encoded by B4GALT1.
- keratan sulfate II (core 4-linked), biosynthesis, precursor 7 + UDP-N-acetylglucosamine → pmet_HMR_7478 in the Golgi apparatus. (arm), encoded by B3GNT7 or B3GNT2 or B4GAT1 or QTGAL or B3GNT4 or B3GNT3.
- 0.00029869 prot_Q8NFL0 [extracellular] + pmet_HMR_7478 [Golgi apparatus] → H+ [Golgi apparatus] + keratan sulfate II (core 4-linked), biosynthesis, precursor 8 [Golgi apparatus] + UDP [Golgi apparatus]. (No1), encoded by B3GNT7.
- keratan sulfate II (core 4-linked), biosynthesis, precursor 8 [Golgi apparatus] + PAPS [Golgi apparatus] + 0.00053419 prot_Q9Y4C5 [extracellular] → H+ [Golgi apparatus] + keratan sulfate II (core 4-linked), biosynthesis, precursor 9 [Golgi apparatus] + PAP [Golgi apparatus]. (No1), encoded by CHST2.
- keratan sulfate II (core 4-linked), biosynthesis, precursor 9 + UDP-galactose → pmet_HMR_7480 in the Golgi apparatus. (arm), encoded by B4GALT1 or B4GALT2 or B4GALT5 or B4GALT3.
- 5.4616e-08 prot_P15291 [extracellular] + pmet_HMR_7480 [Golgi apparatus] → H+ [Golgi apparatus] + keratan sulfate II (core 4-linked), biosynthesis, precursor 10 [Golgi apparatus] + UDP [Golgi apparatus]. (No1), encoded by B4GALT1.
- keratan sulfate II (core 4-linked), biosynthesis, precursor 10 + PAPS → pmet_HMR_7481 in the Golgi apparatus. (arm), encoded by CHST3 or CHST7 or CHST1.
- 1.0769 prot_Q7LGC8 [extracellular] + pmet_HMR_7481 [Golgi apparatus] → H+ [Golgi apparatus] + keratan sulfate II (core 4-linked) [Golgi apparatus] + PAP [Golgi apparatus]. (No1), encoded by CHST3.
- 1.0769 prot_Q9NS84 [extracellular] + pmet_HMR_7481 [Golgi apparatus] → H+ [Golgi apparatus] + keratan sulfate II (core 4-linked) [Golgi apparatus] + PAP [Golgi apparatus]. (No2), encoded by CHST7.
- 5.3419 prot_O43916 [extracellular] + pmet_HMR_7481 [Golgi apparatus] → H+ [Golgi apparatus] + keratan sulfate II (core 4-linked) [Golgi apparatus] + PAP [Golgi apparatus]. (No3), encoded by CHST1.
- 5.4616e-08 prot_O60909 [extracellular] + pmet_HMR_7480 [Golgi apparatus] → H+ [Golgi apparatus] + keratan sulfate II (core 4-linked), biosynthesis, precursor 10 [Golgi apparatus] + UDP [Golgi apparatus]. (No2), encoded by B4GALT2.
- 5.4616e-08 prot_O43286 [extracellular] + pmet_HMR_7480 [Golgi apparatus] → H+ [Golgi apparatus] + keratan sulfate II (core 4-linked), biosynthesis, precursor 10 [Golgi apparatus] + UDP [Golgi apparatus]. (No3), encoded by B4GALT5.
- 5.4616e-08 prot_O60512 [extracellular] + pmet_HMR_7480 [Golgi apparatus] → H+ [Golgi apparatus] + keratan sulfate II (core 4-linked), biosynthesis, precursor 10 [Golgi apparatus] + UDP [Golgi apparatus]. (No4), encoded by B4GALT3.
- 0.0015694 prot_Q9NY97 [extracellular] + pmet_HMR_7478 [Golgi apparatus] → H+ [Golgi apparatus] + keratan sulfate II (core 4-linked), biosynthesis, precursor 8 [Golgi apparatus] + UDP [Golgi apparatus]. (No2), encoded by B3GNT2.
- 0.00029869 prot_O43505 [extracellular] + pmet_HMR_7478 [Golgi apparatus] → H+ [Golgi apparatus] + keratan sulfate II (core 4-linked), biosynthesis, precursor 8 [Golgi apparatus] + UDP [Golgi apparatus]. (No3), encoded by B4GAT1.
- 0.00029869 prot_Q67FW5 [extracellular] + pmet_HMR_7478 [Golgi apparatus] → H+ [Golgi apparatus] + keratan sulfate II (core 4-linked), biosynthesis, precursor 8 [Golgi apparatus] + UDP [Golgi apparatus]. (No4), encoded by QTGAL.
- 0.0015694 prot_Q9C0J1 [extracellular] + pmet_HMR_7478 [Golgi apparatus] → H+ [Golgi apparatus] + keratan sulfate II (core 4-linked), biosynthesis, precursor 8 [Golgi apparatus] + UDP [Golgi apparatus]. (No5), encoded by B3GNT4.
- 0.0015694 prot_Q9Y2A9 [extracellular] + pmet_HMR_7478 [Golgi apparatus] → H+ [Golgi apparatus] + keratan sulfate II (core 4-linked), biosynthesis, precursor 8 [Golgi apparatus] + UDP [Golgi apparatus]. (No6), encoded by B3GNT3.
- 5.4616e-08 prot_O60909 [extracellular] + pmet_HMR_7477 [Golgi apparatus] → H+ [Golgi apparatus] + keratan sulfate II (core 4-linked), biosynthesis, precursor 7 [Golgi apparatus] + UDP [Golgi apparatus]. (No2), encoded by B4GALT2.
- 5.4616e-08 prot_O43286 [extracellular] + pmet_HMR_7477 [Golgi apparatus] → H+ [Golgi apparatus] + keratan sulfate II (core 4-linked), biosynthesis, precursor 7 [Golgi apparatus] + UDP [Golgi apparatus]. (No3), encoded by B4GALT5.
- 5.4616e-08 prot_O60512 [extracellular] + pmet_HMR_7477 [Golgi apparatus] → H+ [Golgi apparatus] + keratan sulfate II (core 4-linked), biosynthesis, precursor 7 [Golgi apparatus] + UDP [Golgi apparatus]. (No4), encoded by B4GALT3.
- 0.0015694 prot_Q9NY97 [extracellular] + pmet_HMR_7475 [Golgi apparatus] → H+ [Golgi apparatus] + keratan sulfate II (core 4-linked), biosynthesis, precursor 5 [Golgi apparatus] + UDP [Golgi apparatus]. (No2), encoded by B3GNT2.
- 0.00029869 prot_O43505 [extracellular] + pmet_HMR_7475 [Golgi apparatus] → H+ [Golgi apparatus] + keratan sulfate II (core 4-linked), biosynthesis, precursor 5 [Golgi apparatus] + UDP [Golgi apparatus]. (No3), encoded by B4GAT1.
- 0.00029869 prot_Q67FW5 [extracellular] + pmet_HMR_7475 [Golgi apparatus] → H+ [Golgi apparatus] + keratan sulfate II (core 4-linked), biosynthesis, precursor 5 [Golgi apparatus] + UDP [Golgi apparatus]. (No4), encoded by QTGAL.
- 0.0015694 prot_Q9C0J1 [extracellular] + pmet_HMR_7475 [Golgi apparatus] → H+ [Golgi apparatus] + keratan sulfate II (core 4-linked), biosynthesis, precursor 5 [Golgi apparatus] + UDP [Golgi apparatus]. (No5), encoded by B3GNT4.
- 0.0015694 prot_Q9Y2A9 [extracellular] + pmet_HMR_7475 [Golgi apparatus] → H+ [Golgi apparatus] + keratan sulfate II (core 4-linked), biosynthesis, precursor 5 [Golgi apparatus] + UDP [Golgi apparatus]. (No6), encoded by B3GNT3.
- 5.4616e-08 prot_O60909 [extracellular] + pmet_HMR_7474 [Golgi apparatus] → H+ [Golgi apparatus] + keratan sulfate II (core 4-linked), biosynthesis, precursor 4 [Golgi apparatus] + UDP [Golgi apparatus]. (No2), encoded by B4GALT2.
- 5.4616e-08 prot_O43286 [extracellular] + pmet_HMR_7474 [Golgi apparatus] → H+ [Golgi apparatus] + keratan sulfate II (core 4-linked), biosynthesis, precursor 4 [Golgi apparatus] + UDP [Golgi apparatus]. (No3), encoded by B4GALT5.
- 5.4616e-08 prot_O60512 [extracellular] + pmet_HMR_7474 [Golgi apparatus] → H+ [Golgi apparatus] + keratan sulfate II (core 4-linked), biosynthesis, precursor 4 [Golgi apparatus] + UDP [Golgi apparatus]. (No4), encoded by B4GALT3.
- 0.0015694 prot_Q9NY97 [extracellular] + pmet_HMR_7473 [Golgi apparatus] → H+ [Golgi apparatus] + keratan sulfate II (core 4-linked), biosynthesis, precursor 3 [Golgi apparatus] + UDP [Golgi apparatus]. (No2), encoded by B3GNT2.
- 0.00029869 prot_O43505 [extracellular] + pmet_HMR_7473 [Golgi apparatus] → H+ [Golgi apparatus] + keratan sulfate II (core 4-linked), biosynthesis, precursor 3 [Golgi apparatus] + UDP [Golgi apparatus]. (No3), encoded by B4GAT1.
- 0.00029869 prot_Q67FW5 [extracellular] + pmet_HMR_7473 [Golgi apparatus] → H+ [Golgi apparatus] + keratan sulfate II (core 4-linked), biosynthesis, precursor 3 [Golgi apparatus] + UDP [Golgi apparatus]. (No4), encoded by QTGAL.
- 0.0015694 prot_Q9C0J1 [extracellular] + pmet_HMR_7473 [Golgi apparatus] → H+ [Golgi apparatus] + keratan sulfate II (core 4-linked), biosynthesis, precursor 3 [Golgi apparatus] + UDP [Golgi apparatus]. (No5), encoded by B3GNT4.
- 0.0015694 prot_Q9Y2A9 [extracellular] + pmet_HMR_7473 [Golgi apparatus] → H+ [Golgi apparatus] + keratan sulfate II (core 4-linked), biosynthesis, precursor 3 [Golgi apparatus] + UDP [Golgi apparatus]. (No6), encoded by B3GNT3.
- 0.00047081 prot_Q11206 [extracellular] + pmet_HMR_7472 [Golgi apparatus] → CMP [Golgi apparatus] + H+ [Golgi apparatus] + keratan sulfate II (core 4-linked), biosynthesis, precursor 2 [Golgi apparatus]. (No2), encoded by ST3GAL4.
- 8.6806e-06 prot_Q16842 [extracellular] + pmet_HMR_7472 [Golgi apparatus] → CMP [Golgi apparatus] + H+ [Golgi apparatus] + keratan sulfate II (core 4-linked), biosynthesis, precursor 2 [Golgi apparatus]. (No3), encoded by ST3GAL2.
- 1.0923e-07 prot_O60909 [extracellular] + pmet_HMR_7471 [Golgi apparatus] → 2 H+ [Golgi apparatus] + keratan sulfate II (core 4-linked), biosynthesis, precursor 1 [Golgi apparatus] + 2 UDP [Golgi apparatus]. (No2), encoded by B4GALT2.
- 1.0923e-07 prot_O43286 [extracellular] + pmet_HMR_7471 [Golgi apparatus] → 2 H+ [Golgi apparatus] + keratan sulfate II (core 4-linked), biosynthesis, precursor 1 [Golgi apparatus] + 2 UDP [Golgi apparatus]. (No3), encoded by B4GALT5.
- 1.0923e-07 prot_O60512 [extracellular] + pmet_HMR_7471 [Golgi apparatus] → 2 H+ [Golgi apparatus] + keratan sulfate II (core 4-linked), biosynthesis, precursor 1 [Golgi apparatus] + 2 UDP [Golgi apparatus]. (No4), encoded by B4GALT3.

Subsystem: Keratan sulfate biosynthesis